Urea cycle in Clostridium bolteae ATCC BAA-613
Subsystem of AGORA 1.03 Clostridium bolteae ATCC BAA-613, a genome-scale metabolic model of Clostridium bolteae ATCC BAA-613. It holds 7 reactions and 14 genes.

1. N-acetylglutamate synthase (ACGS), EC 2.3.1.1
   Acetyl-CoA + L-glutamate(1-) → N-acetyl-L-glutamate(2-) + Coenzyme A + proton  (cytosol)
   Genes: 411902.9.peg.1237 or 411902.9.peg.1238

2. Acetylornithine deacetylase, reversible (ACODAr)
   N(2)-acetyl-L-ornithine + Water ⇌ acetate + Ornithine  (cytosol)
   Genes: (411902.9.peg.2302 and 411902.9.peg.65) or 411902.9.peg.2738 or 411902.9.peg.3130 or (411902.9.peg.5144 and 411902.9.peg.5148) or 411902.9.peg.777

3. ornithine carbamoyltransferase (OCBT), EC 2.1.3.3
   Carbamoyl phosphate + Ornithine ⇌ L-citrulline + proton + hydrogenphosphate  (cytosol)
   Genes: 411902.9.peg.2740 or 411902.9.peg.5063

4. Ornithine Decarboxylase (ORNDC), EC 4.1.1.17
   proton + Ornithine → carbon dioxide + Putrescine  (cytosol)
   Genes: 411902.9.peg.1733

5. Spermidine Synthase (SPMS), EC 2.5.1.16
   S-Adenosylmethioninamine + Putrescine → 5-Methylthioadenosine + proton + Spermidine  (cytosol)
   Genes: 411902.9.peg.4852

6. N-acetyl-g-glutamyl-phosphate reductase (AGPR), EC 1.2.1.38
   2-acetamido-5-oxopentanoate + Nicotinamide adenine dinucleotide phosphate + hydrogenphosphate ⇌ N-acetyl-L-gamma-glutamyl phosphate(3-) + proton + Nicotinamide adenine dinucleotide phosphate - reduced  (cytosol)
   Genes: 411902.9.peg.1236

7. L-Glutamate 5-Semialdehyde Dehydratase (Spontaneous) (G5SADs)
   L-Glutamate 5-semialdehyde → 1-Pyrroline-5-carboxylate + Water + proton  (cytosol)

Genes: 411902.9.peg.1237, 411902.9.peg.1238, 411902.9.peg.2302, 411902.9.peg.65, 411902.9.peg.2738, 411902.9.peg.3130, 411902.9.peg.5144, 411902.9.peg.5148, 411902.9.peg.777, 411902.9.peg.1236, 411902.9.peg.2740, 411902.9.peg.5063, 411902.9.peg.1733, 411902.9.peg.4852